One subsystem of Path2Models BMID000000142826, a genome-scale metabolic model of Enterococcus faecalis (strain 62): 38 reactions and 51 genes.
The model assigns no subsystems; reactions are grouped by the KEGG pathway of their KEGG reaction, so a group may be only a fragment of its pathway. Arrows are two-way because the pipeline did not curate directions.

reaction | equation | compartment | EC | gene rule | PMID
D-fructose-1,6-bisphosphate D-glyceraldehyde-3-phosphate-lyase (glycerone-phosphate-forming) | D-fructofuranose 1,6-bisphosphate(4-) <-> D-glyceraldehyde 3-phosphate + glycerone phosphate | intracellular | 4.1.2.13 | EF62_1618 | -
D-glyceraldehyde-3-phosphate:NAD+ oxidoreductase (phosphorylating) | H(+) + NADH(2-) + 3-phosphonato-D-glyceroyl phosphate(4-) <-> D-glyceraldehyde 3-phosphate + NAD(+) + phosphate | intracellular | 1.2.1.12, 1.2.1.13, 1.2.1.59 | EF62_1908 or EF62_2326 | -
D-glyceraldehyde-3-phosphate aldose-ketose-isomerase | glycerone phosphate <-> D-glyceraldehyde 3-phosphate | intracellular | 5.3.1.1 | EF62_2324 or EF62_2582 | -
D-glyceraldehyde-3-phosphate:NADP+ oxidoreductase (phosphorylating) | H(+) + 3-phosphonato-D-glyceroyl phosphate(4-) + NADPH <-> NADP(+) + D-glyceraldehyde 3-phosphate + phosphate | intracellular | 1.2.1.13, 1.2.1.59 | EF62_1908 or EF62_2326 | -
Ethanol:NADP+ oxidoreductase | H(+) + NADPH + acetaldehyde <-> ethanol + NADP(+) | intracellular | 1.1.1.1, 1.1.1.184, 1.1.1.191, 1.1.1.2, 1.1.1.21, 1.1.1.215, 1.1.1.263, 1.1.1.265, 1.1.1.283, 1.1.1.71, 1.1.1.72, 1.1.1.79, 1.1.1.91 | EF62_1273 | -
ethanol:NAD+ oxidoreductase | H(+) + NADH(2-) + acetaldehyde <-> ethanol + NAD(+) | intracellular | 1.1.1.1, 1.1.1.6, 1.1.1.71, 1.1.1.78 | EF62_1273 | -
ethanol:cytochrome c oxidoreductase | 2 H(+) + 2 ferrocytochrome c + acetaldehyde <-> 2 ferricytochrome c + ethanol | intracellular | 1.1.2.8 | EF62_1273 | -
ethanol:cytochrome c oxidoreductase | 2 H(+) + 2 a reduced cytochrome cL + acetaldehyde <-> ethanol + 2 Cytochrome cL | intracellular | 1.1.2.7 | EF62_1273 | -
(S)-Lactate:NAD+ oxidoreductase | H(+) + NADH(2-) + pyruvate <-> (S)-lactate + NAD(+) | intracellular | 1.1.1.27 | EF62_0623 or EF62_1010 | -
enzyme N6-(dihydrolipoyl)lysine:NAD+ oxidoreductase | H(+) + NADH(2-) + Enzyme N6-(lipoyl)lysine <-> dihydrolipoylprotein + NAD(+) | intracellular | 1.8.1.4 | EF62_1807 or EF62_2039 or EF62_2036 or EF62_2037 or EF62_2038 or EF62_1804 or EF62_1805 or EF62_1806 | -
acetyl-CoA:enzyme N6-(dihydrolipoyl)lysine S-acetyltransferase | dihydrolipoylprotein + acetyl-CoA(4-) <-> CoA + [Dihydrolipoyllysine-residue acetyltransferase] S-acetyldihydrolipoyllysine | intracellular | 2.3.1.12 | EF62_1806 or EF62_1804 or EF62_1805 or EF62_1807 or EF62_2039 | -
R03270 | H(+) + [Dihydrolipoyllysine-residue acetyltransferase] S-acetyldihydrolipoyllysine + Thiamine diphosphate <-> 2-Hydroxyethyl-ThPP + Enzyme N6-(lipoyl)lysine | intracellular | 1.2.4.1 | EF62_1804 or EF62_1805 or EF62_1806 or EF62_1807 or EF62_2039 | -
pyruvate:thiamin diphosphate acetaldehydetransferase (decarboxylating) | H(+) + H(+) + pyruvate + Thiamine diphosphate <-> CO(2) + 2-Hydroxyethyl-ThPP | intracellular | 1.2.4.1, 2.2.1.6, 4.1.1.1 | EF62_1804 or EF62_1805 or EF62_1657 or EF62_1806 or EF62_1807 or EF62_2039 | -
pyruvate:ferredoxin 2-oxidoreductase (CoA-acetylating) | H(+) + CO(2) + reduced ferredoxin + acetyl-CoA(4-) <-> CoA + oxidized ferredoxin + pyruvate | intracellular | 1.2.7.-, 1.2.7.1 | EF62_1804 or EF62_1805 or EF62_1806 or EF62_1807 or EF62_1995 or EF62_2039 or EF62_2458 or EF62_2730 | -
ATP:pyruvate 2-O-phosphotransferase | pyruvate + ATP <-> H(+) + ADP + phosphoenolpyruvate | intracellular | 2.7.1.40 | EF62_1484 or EF62_1473 | -
2-phospho-D-glycerate hydro-lyase (phosphoenolpyruvate-forming) | H2O + phosphoenolpyruvate <-> 2-phospho-D-glycerate | intracellular | 4.2.1.11 | EF62_2323 | -
2-Phospho-D-glycerate 2,3-phosphomutase | 3-phospho-D-glycerate <-> 2-phospho-D-glycerate | intracellular | 5.4.2.1, 5.4.2.4 | EF62_0068 or EF62_0567 or EF62_0662 or EF62_0956 or EF62_2592 or EF62_2651 or EF62_2823 | -
ATP:D-fructose-6-phosphate 1-phosphotransferase | H(+) + D-fructofuranose 1,6-bisphosphate(4-) + ADP <-> ATP + beta-D-fructofuranose 6-phosphate(2-) | intracellular | 2.7.1.11 | EF62_1483 or EF62_1883 | -
D-Fructose-1,6-bisphosphate 1-phosphohydrolase | H2O + D-fructofuranose 1,6-bisphosphate(4-) <-> beta-D-fructofuranose 6-phosphate(2-) + phosphate | intracellular | 3.1.3.11 | EF62_1883 or EF62_1483 | -
alpha-D-Glucose 6-phosphate ketol-isomerase | beta-D-fructofuranose 6-phosphate(2-) <-> alpha-D-glucose 6-phosphate(2-) | intracellular | 5.3.1.9 | EF62_1867 | -
Protein-N(pai)-phosphohistidine:sugar N(pai)-phosphotransferase | 2 H(+) + alpha-D-glucose 6-phosphate(2-) + Protein histidine <-> D-glucopyranose + Protein N(pi)-phospho-L-histidine | intracellular | 2.7.1.69 | EF62_0417 or EF62_0908 or EF62_0909 or EF62_1331 or EF62_2657 | -
Protein-N(pai)-phosphohistidine:sugar N(pai)-phosphotransferase | 2 H(+) + arbutin 6-phosphate + Protein histidine <-> hydroquinone O-beta-D-glucopyranoside + Protein N(pi)-phospho-L-histidine | intracellular | 2.7.1.69 | EF62_0909 or EF62_1331 or EF62_2657 | -
Protein-N(pai)-phosphohistidine:sugar N(pai)-phosphotransferase | 2 H(+) + salicin-6-phosphate + Protein histidine <-> salicin + Protein N(pi)-phospho-L-histidine | intracellular | 2.7.1.69 | EF62_0909 or EF62_1331 or EF62_2657 | -
alpha-D-Glucose 1-phosphate 1,6-phosphomutase | alpha-D-glucose 6-phosphate(2-) <-> alpha-D-glucose 1-phosphate(2-) | intracellular | 5.4.2.10, 5.4.2.2, 5.4.2.5, 5.4.2.6, 5.4.2.8 | EF62_2643 | -
alpha-D-Glucose 6-phosphate ketol-isomerase | alpha-D-glucose 6-phosphate(2-) <-> beta-D-glucose 6-phosphate(2-) | intracellular | 5.1.3.15, 5.3.1.9 | EF62_1867 | -
D-glucose-6-phosphate aldose-ketose-isomerase | beta-D-fructofuranose 6-phosphate(2-) <-> beta-D-glucose 6-phosphate(2-) | intracellular | 5.3.1.9 | EF62_1867 | -
ATP:beta-D-glucose 6-phosphotransferase | H(+) + beta-D-glucose 6-phosphate(2-) + ADP <-> beta-D-glucose + ATP | intracellular | 2.7.1.1, 2.7.1.2 | EF62_2940 | -
D-glucose 1-epimerase | beta-D-glucose <-> alpha-D-glucose | intracellular | 5.1.3.3 | EF62_1328 or EF62_1521 | -
ATP:alpha-D-glucose 6-phosphotransferase | H(+) + alpha-D-glucose 6-phosphate(2-) + ADP <-> ATP + alpha-D-glucose | intracellular | 2.7.1.1, 2.7.1.2 | EF62_2940 | -
alpha-D-Glucose 6-phosphate phosphohydrolase | H2O + alpha-D-glucose 6-phosphate(2-) <-> phosphate + alpha-D-glucose | intracellular | 3.1.3.9 | EF62_2940 | -
Polyphosphate:D-glucose 6-phosphotransferase | an oligophosphate + alpha-D-glucose <-> an oligophosphate + alpha-D-glucose 6-phosphate(2-) | intracellular | 2.7.1.63 | EF62_2940 | -
Polyphosphate:D-glucose 6-phosphotransferase | beta-D-glucose + an oligophosphate <-> an oligophosphate + beta-D-glucose 6-phosphate(2-) | intracellular | 2.7.1.63 | EF62_2940 | -
Arbutin 6-phosphate glucohydrolase | H2O + arbutin 6-phosphate <-> hydroquinone + beta-D-glucose 6-phosphate(2-) | intracellular | 3.2.1.86 | EF62_0660 or EF62_0661 or EF62_0680 or EF62_1453 or EF62_1687 or EF62_1862 or EF62_1982 or EF62_2764 | -
Salicin 6-phosphate glucohydrolase | H2O + salicin-6-phosphate <-> salicyl alcohol + beta-D-glucose 6-phosphate(2-) | intracellular | 3.2.1.86 | EF62_0660 or EF62_0661 or EF62_0680 or EF62_1453 or EF62_1687 or EF62_1862 or EF62_1982 or EF62_2764 | -
ADP:D-glucose 6-phosphotransferase | H(+) + AMP + beta-D-glucose 6-phosphate(2-) <-> beta-D-glucose + ADP | intracellular | 2.7.1.147 | EF62_2940 | -
ADP:D-glucose 6-phosphotransferase | H(+) + AMP + alpha-D-glucose 6-phosphate(2-) <-> ADP + alpha-D-glucose | intracellular | 2.7.1.147 | EF62_2940 | -
ADP:D-fructose-6-phosphate 1-phosphotransferase | H(+) + AMP + D-fructofuranose 1,6-bisphosphate(4-) <-> ADP + beta-D-fructofuranose 6-phosphate(2-) | intracellular | 2.7.1.146 | EF62_1483 or EF62_1883 | -
ATP:3-phospho-D-glycerate 1-phosphotransferase | 3-phosphonato-D-glyceroyl phosphate(4-) + ADP <-> 3-phospho-D-glycerate + ATP | intracellular | 2.7.2.3 | EF62_2325 | -

Genes: EF62_1618, EF62_1273, EF62_1804, EF62_1805, EF62_1657, EF62_1806, EF62_1807, EF62_2039, EF62_0623, EF62_1010, EF62_1484, EF62_1473, EF62_2323, EF62_0068, EF62_0567, EF62_0662, EF62_0956, EF62_2592, EF62_2651, EF62_2823, EF62_1908, EF62_2326, EF62_2324, EF62_2582, EF62_1483, EF62_1883, EF62_0417, EF62_0908, EF62_0909, EF62_1331, EF62_2657, EF62_1867, EF62_2643, EF62_2940, EF62_1328, EF62_1521, EF62_2036, EF62_2037, EF62_2038, EF62_2325, EF62_0660, EF62_0661, EF62_0680, EF62_1453, EF62_1687, EF62_1862, EF62_1982, EF62_2764, EF62_1995, EF62_2458, EF62_2730

Subsystem: Glycolysis / Gluconeogenesis